Cardiolipin Biosynthesis CL(11:0/i-15:0/a-17:0/21:0) (SMP0188023)

Organism: Homo sapiens
Category: Metabolite Pathway / Metabolic

Summary
Cardiolipin (CL) is an important component of the inner mitochondrial membrane where it constitutes about 20% of the total lipid composition. It is essential for the optimal function of numerous enzymes that are involved in mitochondrial energy metabolism (Wikipedia). Cardiolipin biosynthesis occurs mainly in the mitochondria, but there also exists an alternative synthesis route for CDP-diacylglycerol that takes place in the endoplasmic reticulum. This second route may supplement this pathway. All membrane-localized enzymes are coloured dark green in the image. First, dihydroxyacetone phosphate (or glycerone phosphate) from glycolysis is used by the cytosolic enzyme glycerol-3-phosphate dehydrogenase [NAD(+)] to synthesize sn-glycerol 3-phosphate. Second, the mitochondrial outer membrane enzyme glycerol-3-phosphate acyltransferase esterifies an acyl-group to the sn-1 position of sn-glycerol 3-phosphate to form 1-acyl-sn-glycerol 3-phosphate (lysophosphatidic acid or LPA). Third, the enzyme 1-acyl-sn-glycerol-3-phosphate acyltransferase converts LPA into phosphatidic acid (PA or 1,2-diacyl-sn-glycerol 3-phosphate) by esterifying an acyl-group to the sn-2 position of the glycerol backbone. PA is then transferred to the inner mitochondrial membrane to continue cardiolipin synthesis. Fourth, magnesium-dependent phosphatidate cytidylyltransferase catalyzes the conversion of PA into CDP-diacylglycerol. Fifth, CDP-diacylglycerol--glycerol-3-phosphate 3-phosphatidyltransferase synthesizes phosphatidylglycerophosphate (PGP). Sixth, phosphatidylglycerophosphatase and protein-tyrosine phosphatase dephosphorylates PGP to form phosphatidylglycerol (PG). Last, cardiolipin synthase catalyzes the synthesis of cardiolipin by transferring a phosphatidyl group from a second CDP-diacylglycerol to PG. It requires a divalent metal cation cofactor.

References
PMID 16678169, PMID 21173190, PMID 22409430, PMID 18238778, PMID 16460752, PMID 24549054, PMID 7772607, PMID 14702039, PMID 17974005